tetrapyrrole biosynthesis II (from glycine) in an organism or community that the file does not name
Subsystem of GCA_000024945.1 (dienerlab/2026_strain_course), a genome-scale metabolic model of an organism or community that the file does not name. It holds 3 reactions and 3 genes.

1. 5-aminolevulinate hydro-lyase (adding 5-aminolevulinate and cyclizing; porphobilinogen-forming) (rxn00029_c0), EC 4.2.1.24
   2 5-Aminolevulinate => 2 H2O + H+ + Porphobilinogen  (cytosol)
   Genes: CP001820_1_1424

2. porphobilinogen:(4-[2-carboxyethyl]-3-[carboxymethyl]pyrrol-2-yl)methyltransferase (hydrolysing) (rxn00060_c0), EC 2.5.1.61
   H2O + 4 Porphobilinogen => 4 NH3 + Hydroxymethylbilane  (cytosol)
   Genes: CP001820_1_1426

3. Hydroxymethylbilane hydro-lyase(cyclizing) (rxn02264_c0), EC 4.2.1.75
   Hydroxymethylbilane <=> H2O + UroporphyrinogenIII  (cytosol)
   Genes: CP001820_1_1425